AGORA 1.03 Streptococcus cristatus ATCC 51100, a genome-scale metabolic model of Streptococcus cristatus ATCC 51100: subsystems with one or two reactions

Benzoate degradation
- 2-Hydroxymuconate <-> 4-Oxalocrotonate in the cytosol. 4-oxalocrotonate tautomerase, encoded by g.3631.peg.471.

Aminobenzoate degradation
- 4-hydroxybenzoate + H+ <-> CO2 + Phenol in the cytosol. 4 hydroxybenzoate carboxy lyase phenol forming, encoded by g.3631.peg.1229.

beta-Alanine metabolism
- 4-Aminobutanal + H2O + NAD+ -> 4-Aminobutanoate + 2 H+ + NADH in the cytosol. Aminobutyraldehyde Dehydrogenase (EC 1.2.1.-, 1.2.1.19, 1.2.1.3), encoded by g.3631.peg.29.

Biotin metabolism
- Holocarboxylase (biotin covalent bound to Lys residue of apoC) + ATP + Bicarbonate -> ADP + Carboxybiotin-carboxyl-carrier protein + H+ + phosphate in the cytosol. biotin-carboxyl-carrier-protein:carbon-dioxide ligase (ADP-forming), encoded by unknown gene and g.3631.peg.1861 and g.3631.peg.298 and g.3631.peg.1566.

Heme synthesis
- Coproporphyrinogen III + 2 H+ + O2 -> 2 CO2 + 2 H2O + Protoporphyrinogen IX in the cytosol. Coproporphyrinogen Oxidase (O2 Required) (EC 1.3.3.3), encoded by g.3631.peg.659.
- Fe2+ + Protoporphyrin -> 2 H+ + Protoheme in the cytosol. Ferrochelatase, Cytosol, encoded by g.3631.peg.80.

Nucleotide sugar metabolism
- dTTP + D-Glucose 1-phosphate + H+ -> dTDP-glucose(2-) + Diphosphate in the cytosol. Glucose-1-Phosphate Thymidylyltransferase (EC 2.7.7.24), encoded by g.3631.peg.981.
- dTDP-glucose(2-) -> dTDP-4-dehydro-6-deoxy-alpha-D-glucose(2-) + H2O in the cytosol. DTDPglucose 4, 6-Dehydratase (EC 4.2.1.46), encoded by g.3631.peg.152.

Ascorbate and aldarate metabolism
- D-Galactarate -> 5-Dehydro-4-deoxy-D-glucarate + H2O in the cytosol. galactarate dehydratase (EC 4.2.1.42), encoded by g.3631.peg.152.

tRNA Charging
- ATP + L-glutamate(1-) + tRNA (Glu) -> AMP + L-Glutamyl-tRNA(Glu) + Diphosphate in the cytosol. Glutamyl-tRNA synthetase (EC 6.1.1, 6.1.1.17, 6.1.1.24), encoded by g.3631.peg.1384.

Lipopolysaccharide biosynthesis
- CTP + 3-Deoxy-D-manno-2-octulosonate -> CMP-3-deoxy-D-manno-octulosonate + Diphosphate in the cytosol. 3-deoxy-manno-octulosonate cytidylyltransferase (EC 2.7.7.38), encoded by g.3631.peg.205.
- dTDP-4-dehydro-6-deoxy-L-mannose(2-) + H+ + NADPH <-> dTDP-L-rhamnose + NADP+ in the cytosol. dTDP-4-dehydrorhamnose reductase, reversible, encoded by g.3631.peg.328 or g.3631.peg.328.

Nitrogen metabolism
- H+ + NADPH + Nitrate -> H2O + NADP+ + Nitrite in the cytosol. nitrate reductase NADPH, encoded by g.3631.peg.814.

Unassigned
- H+ + Oxaloacetate -> CO2 + pyruvate in the cytosol. Oxaloacetate Decarboxylase (EC 1.1.1.38, 1.1.1.40, 4.1.1.3), encoded by g.3631.peg.1030.
- ATP + D-glycerate -> 3-Phospho-D-glycerate + ADP + H+ in the cytosol. ATP:(R)-Glycerate 3-Phosphotransferase Ec:2.7.1.31, encoded by g.3631.peg.719.

Glyoxylate and dicarboxylate metabolism
- 2-phosphonatoglycolate(3-) + H2O -> glycolate + phosphate in the cytosol. Phosphoglycolate Phosphatase (EC 3.1.3.18), encoded by g.3631.peg.1026.

Oxidative phosphorylation
- H2O + Diphosphate -> H+ + 2 phosphate in the cytosol. Inorganic Diphosphatase (EC 3.6.1.1), encoded by g.3631.peg.129 or g.3631.peg.933.

Plant polysaccharide degradation
- H2O + Raffinose -> D-Fructose + Melibiose in the cytosol. raffinose hydrolyzing enzyme (EC 3.2.1.26), encoded by g.3631.peg.1852.
- H2O + Sucrose -> D-Fructose + D-glucose in the cytosol. sucrose hydrolyzing enzyme (EC 2.4.1.10, 2.4.1.4, 2.4.1.9), encoded by g.3631.peg.1590 or g.3631.peg.1591.

Vitamin A metabolism
- NAD+ + All-trans-Retinol <-> H+ + NADH + All-trans-Retinal in the cytosol. Retinol Dehydrogenase (All-Trans) (EC 1.1.1.1, 1.1.1.105), encoded by g.3631.peg.1055 or g.3631.peg.1045.

Lipoate metabolism
- ATP + Lipoate <-> lipoyl-AMP(1-) + Diphosphate in the cytosol. RE1944 (EC 2.7.7.63, 6.3.1.20), encoded by g.3631.peg.305.

ROS detoxification
- 2 H+ + 2 superoxide -> Hydrogen peroxide + O2 in the cytosol. Superoxide Dismutase (EC 1.15.1.1), encoded by g.3631.peg.494.
- Hydrogen peroxide + Reduced thioredoxin -> 2 H2O + Oxidized thioredoxin in the cytosol. hydrogen peroxide reductase (thioredoxin) (EC 1.11.1.15, 1.11.1.16), encoded by g.3631.peg.1187 or g.3631.peg.1272.

Others
- H2O + Peptide-L-methionine + Oxidized thioredoxin <-> Peptide-L-methionine (R)-S-oxide + Reduced thioredoxin in the cytosol. Peptide-methionine thioredoxin-disulfide S-oxidoreductase, encoded by g.3631.peg.2 or g.3631.peg.962.

Sulfur metabolism
- H+ + NADPH + Oxidized thioredoxin <-> NADP+ + Reduced thioredoxin in the cytosol. Thioredoxin reductase (EC 1.8.1.9), encoded by g.3631.peg.182 or g.3631.peg.367.
- 2 Reduced glutathione + thiosulfate(2-) <-> Oxidized glutathione + Hydrogen sulfide + Sulfite in the cytosol. Thiosulfate thiol sulfurtransferase, encoded by g.3631.peg.124.

CoA catabolism
- N-[(R)-pantothenoyl]-L-cysteinate + ATP <-> N-((R)-4-Phosphopantothenoyl)-L-cysteine + ADP + H+ in the cytosol. ATP:Pantothenate 4-Phosphotransferase (EC 2.7.1.33), encoded by g.3631.peg.266.

Bile acid synthesis
- NAD+ + 5beta-cholestane-3alpha,7alpha,26-triol <-> H+ + NADH + 3alpha,7alpha-dihydroxy-5beta-cholestan-26-al in the cytosol. Alcohol Dehydrogenase Bile Acid Biosynthesis, encoded by g.3631.peg.1045 or g.3631.peg.1055.